Insect hormone biosynthesis in Bacillus cereus (strain B4264)
Subsystem of Path2Models BMID000000141991, a genome-scale metabolic model of Bacillus cereus (strain B4264). It holds 1 reaction.
The model assigns no subsystems; reactions are grouped by the KEGG pathway of their KEGG reaction, so a group may be only a fragment of its pathway. Arrows are two-way because the pipeline did not curate directions.

- H(+) + (2E,6E)-farnesal + NADPH ⇌ (2E,6E)-farnesol + NADP(+) in the intracellular. 2-trans,6-trans-farnesol:NADP+ 1-oxidoreductase (EC 1.1.1.216), no gene assigned.